One subsystem of Path2Models BMID000000142279, a genome-scale metabolic model of Taylorella equigenitalis 14/56: 7 reactions and 4 genes.
The model assigns no subsystems; reactions are grouped by the KEGG pathway of their KEGG reaction, so a group may be only a fragment of its pathway. Arrows are two-way because the pipeline did not curate directions.

reaction | equation | compartment | EC | gene rule | PMID
D-fructose-1,6-bisphosphate D-glyceraldehyde-3-phosphate-lyase (glycerone-phosphate-forming) | D-fructofuranose 1,6-bisphosphate(4-) ⇌ D-glyceraldehyde 3-phosphate + glycerone phosphate | intracellular | 4.1.2.13 | KUK_0334 | -
D-glyceraldehyde-3-phosphate aldose-ketose-isomerase | glycerone phosphate ⇌ D-glyceraldehyde 3-phosphate | intracellular | 5.3.1.1 | KUK_0116 | -
D-Fructose 1-phosphate D-glyceraldehyde-3-phosphate-lyase | D-glyceraldehyde + glycerone phosphate ⇌ D-fructofuranose 1-phosphate(2-) | intracellular | 4.1.2.13 | KUK_0334 | -
D-Fructose-1,6-bisphosphate 1-phosphohydrolase | H2O + D-fructofuranose 1,6-bisphosphate(4-) ⇌ beta-D-fructofuranose 6-phosphate(2-) + phosphate | intracellular | 3.1.3.11 | KUK_0018 | -
ATP:D-fructose-6-phosphate 1-phosphotransferase | H(+) + D-fructofuranose 1,6-bisphosphate(4-) + ADP ⇌ ATP + beta-D-fructofuranose 6-phosphate(2-) | intracellular | 2.7.1.11 | KUK_0018 | -
diphosphate:D-fructose-6-phosphate 1-phosphotransferase | H(+) + D-fructofuranose 1,6-bisphosphate(4-) + phosphate ⇌ diphosphate(3-) + beta-D-fructofuranose 6-phosphate(2-) | intracellular | 2.7.1.90 | KUK_0018 | -
D-mannose 6-phosphate 1,6-phosphomutase | alpha-D-mannose 1-phosphate(2-) ⇌ D-mannopyranose 6-phosphate(2-) | intracellular | 5.4.2.8 | KUK_0934 | -

Subsystem: Fructose and mannose metabolism